Organism: Mus musculus
Category: Metabolic

Summary
A triglyceride (TG, triacylglycerol, TAG, or triacylglyceride) is an ester derived from glycerol and three fatty acids. Triglycerides are the main constituents of body fat in humans and other animals, as well as vegetable fat. They are also present in the blood to enable the bidirectional transference of adipose fat and blood glucose from the liver, and are a major component of human skin oils (Wikipedia). De novo biosynthesis of triglycerides is also known as the phosphatidic acid pathway, and it is mainly associated with the liver and adipose tissue. All membrane-localized enzymes are coloured dark green in the image. First, dihydroxyacetone phosphate (or glycerone phosphate) from glycolysis is used by the cytosolic enzyme glycerol-3-phosphate dehydrogenase [NAD(+)] to synthesize sn-glycerol 3-phosphate. Second, the mitochondrial outer membrane enzyme glycerol-3-phosphate acyltransferase esterifies an acyl-group to the sn-1 position of sn-glycerol 3-phosphate to form 1-acyl-sn-glycerol 3-phosphate (lysophosphatidic acid or LPA). The next three steps are localized to the endoplasmic reticulum membrane. The enzyme 1-acyl-sn-glycerol-3-phosphate acyltransferase converts LPA into phosphatidic acid (1,2-diacyl-sn-glycerol 3-phosphate) by esterifying an acyl-group to the sn-2 position of the glycerol backbone. Next, magnesium-dependent phosphatidate phosphatase catalyzes the conversion of phosphatidic acid into diacylglycerol. Last, the enzyme diacylglycerol O-acyltransferase synthesizes triacylglycerol from diacylglycerol and a fatty acyl-CoA.

Steps
1. NADH + Dihydroxyacetone phosphate + Hydrogen Ion => NAD + Glycerol 3-phosphate; catalyst: Glycerol-3-phosphate dehydrogenase [NAD(+)], cytoplasmic (Gpd1)
2. Myristoleoyl-CoA + Glycerol 3-phosphate => Coenzyme A + LPA(14:1(9Z)/0:0); catalyst: Glycerol-3-phosphate acyltransferase 1, mitochondrial (Gpam)
3. Transport: LPA(14:1(9Z)/0:0) [Mitochondrial Outer Membrane] => LPA(14:1(9Z)/0:0) [Endoplasmic Reticulum Membrane]
4. LPA(14:1(9Z)/0:0) + Palmitoleyl-CoA => Coenzyme A + PA(14:1(9Z)/16:1(9Z)); catalyst: 1-acyl-sn-glycerol-3-phosphate acyltransferase beta (Agpat2)
5. PA(14:1(9Z)/16:1(9Z)) + Water => Phosphate + DG(14:1(9Z)/16:1(9Z)/0:0); catalyst: Phosphatidate phosphatase LPIN1 (Lpin1)
6. Eicosatetraenoyl-CoA + DG(14:1(9Z)/16:1(9Z)/0:0) => Coenzyme A + TG(14:1(9Z)/16:1(9Z)/20:4(8Z,11Z,14Z,17Z)); catalyst: Diacylglycerol O-acyltransferase 1 (Dgat1)

Linked pathways
Glycolysis via Dihydroxyacetone phosphate

Proteins
Diacylglycerol O-acyltransferase 1 (Dgat1, Q9Z2A7); Glycerol-3-phosphate acyltransferase 1, mitochondrial (Gpam, Q61586); Phosphatidate phosphatase LPIN1 (Lpin1, Q91ZP3); 1-acyl-sn-glycerol-3-phosphate acyltransferase beta (Agpat2, Q8K3K7); Glycerol-3-phosphate dehydrogenase [NAD(+)], cytoplasmic (Gpd1, P13707)

Metabolites
Coenzyme A; DG(14:1(9Z)/16:1(9Z)/0:0); Dihydroxyacetone phosphate; Eicosatetraenoyl-CoA; Glycerol 3-phosphate; Hydrogen Ion; LPA(14:1(9Z)/0:0); Myristoleoyl-CoA; NAD; NADH; PA(14:1(9Z)/16:1(9Z)); Palmitoleyl-CoA; Phosphate; TG(14:1(9Z)/16:1(9Z)/20:4(8Z,11Z,14Z,17Z)); Water

Pathway: De Novo Triacylglycerol Biosynthesis TG(14:1(9Z)/16:1(9Z)/20:4(8Z,11Z,14Z,17Z)) (SMP0064432, PW065442)